Inorganic Ion Transport and Metabolism in Clostridium scindens ATCC 35704
Subsystem of EMBL GEMs Clostridium scindens ATCC 35704, a genome-scale metabolic model of Clostridium scindens ATCC 35704. It holds 23 reactions and 13 genes.
The model file names no subsystems; reactions are grouped by the subsystem or pathway that their identifiers have in BiGG, VMH, KEGG or MetaCyc, so a group may be only a fragment of its pathway.

reaction | equation | compartment | EC | gene rule | PMID
CAt6pp: Calcium / sodium antiporter (1:1) | Calcium [cytosol] + Sodium [periplasm] <-> Sodium [cytosol] + Calcium [periplasm] | several | - | HDCHBGLK_RS10205 [WP_004605207_1] or HDCHBGLK_RS06510 [WP_009248926_1] | -
CLt3_2pp: Chloride transport out via proton antiport (2:1) (periplasm) | H+ [cytosol] + 2 Chloride [periplasm] -> 2 Chloride [cytosol] + H+ [periplasm] | several | - | HDCHBGLK_RS08675 [WP_004608426_1] | -
Kt2pp: Potassium transport in via proton symport (periplasm) | H+ [periplasm] + Potassium [periplasm] -> H+ [cytosol] + Potassium [cytosol] | several | - | trkA [WP_004608294_1] | -
MG2uabcpp: Magnesium (Mg+2) ABC transporter (ubtake, periplasm) | ATP [cytosol] + H2O [cytosol] + Magnesium [periplasm] -> ADP [cytosol] + H+ [cytosol] + Magnesium [cytosol] + Phosphate [cytosol] | several | 3.6.3.2 | HDCHBGLK_RS06195 [WP_004605541_1] or HDCHBGLK_RS08875 [WP_004608383_1] or mgtA [WP_004608385_1] or WP_039909584.1 | -
NAt3_1p5pp: Sodium proton antiporter (H:NA is 1.5) (periplasm) | 2 Sodium [cytosol] + 3 H+ [periplasm] -> 3 H+ [cytosol] + 2 Sodium [periplasm] | several | - | - | -
NH4tpp: Ammonia reversible transport (periplasm) | Ammonium [periplasm] <-> Ammonium [cytosol] | several | - | none (spontaneous) | -
PIt2rpp: Phosphate reversible transport via symport (periplasm) | H+ [periplasm] + Phosphate [periplasm] <-> H+ [cytosol] + Phosphate [cytosol] | several | - | - | -
CD2t3pp: Cadmium (Cd+2) transport out via proton antiport (periplasm) | Cadmium [cytosol] + H+ [periplasm] -> H+ [cytosol] + Cadmium [periplasm] | several | - | HDCHBGLK_RS07285 [WP_009247898_1] | -
CD2tpp: Cadmium (+2) transport in via permease (no H+) | Cadmium [periplasm] -> Cadmium [cytosol] | several | - | HDCHBGLK_RS14830 [WP_009248547_1] | -
COBALT2t3pp: Cobalt (Co+2) transport out via proton antiport (periplasm) | Co2+ [cytosol] + H+ [periplasm] -> H+ [cytosol] + Co2+ [periplasm] | several | - | HDCHBGLK_RS07285 [WP_009247898_1] | -
COBALT2tpp: Cobalt transport in via permease (no H+) | Co2+ [periplasm] -> Co2+ [cytosol] | several | - | HDCHBGLK_RS14830 [WP_009248547_1] | -
CU2abcpp: Copper (Cu+2) ABC transporter (periplasm) | ATP [cytosol] + Cu2+ [cytosol] + H2O [cytosol] -> ADP [cytosol] + H+ [cytosol] + Phosphate [cytosol] + Cu2+ [periplasm] | several | 3.6.3.4 | HDCHBGLK_RS13620 [WP_004604999_1] | -
CU2tpp: Copper transport in via permease (no H+) | Cu2+ [periplasm] -> Cu2+ [cytosol] | several | - | HDCHBGLK_RS14830 [WP_009248547_1] | -
FE2abcpp: Iron (II) transport via ABC system (periplasm) | ATP [cytosol] + H2O [cytosol] + Fe2+ [periplasm] -> ADP [cytosol] + Fe2+ [cytosol] + H+ [cytosol] + Phosphate [cytosol] | several | - | HDCHBGLK_RS07535 [WP_009249764_1] | -
FE2t3pp: Iron (Fe+2) transport out via proton antiport (periplasm) | Fe2+ [cytosol] + H+ [periplasm] -> H+ [cytosol] + Fe2+ [periplasm] | several | - | HDCHBGLK_RS07285 [WP_009247898_1] | -
FE2tpp: Iron (+2) transport in via permease (no H+) | Fe2+ [periplasm] -> Fe2+ [cytosol] | several | - | HDCHBGLK_RS14830 [WP_009248547_1] | -
MN2t3pp: Manganese (Mn+2) transport out via proton antiport (periplasm) | Mn2+ [cytosol] + H+ [periplasm] -> H+ [cytosol] + Mn2+ [periplasm] | several | - | HDCHBGLK_RS07285 [WP_009247898_1] | -
MN2tpp: Manganese transport in via permease (no H+) | Mn2+ [periplasm] -> Mn2+ [cytosol] | several | - | HDCHBGLK_RS14830 [WP_009248547_1] | -
NI2t3pp: Nickle (Ni+2) transport out via proton antiport (periplasm) | Nickel [cytosol] + H+ [periplasm] -> H+ [cytosol] + Nickel [periplasm] | several | - | HDCHBGLK_RS07285 [WP_009247898_1] | -
NI2uabcpp: Nickel transport via ABC system (uptake, periplasm) | ATP [cytosol] + H2O [cytosol] + Nickel [periplasm] -> ADP [cytosol] + H+ [cytosol] + Nickel [cytosol] + Phosphate [cytosol] | several | 3.6.3.24 | mgtA [WP_004608385_1] | -
ZN2abcpp: Zinc (Zn+2) ABC transporter, efflux (periplasm) | ATP [cytosol] + H2O [cytosol] + Zinc [cytosol] -> ADP [cytosol] + H+ [cytosol] + Phosphate [cytosol] + Zinc [periplasm] | several | 3.6.3.5 | HDCHBGLK_RS10980 [WP_004605646_1] | -
ZN2tpp: Zinc transport in via permease (no H+) | Zinc [periplasm] -> Zinc [cytosol] | several | - | HDCHBGLK_RS14830 [WP_009248547_1] | -
ZN2t3pp: Zinc (Zn+2) transport out via proton antiport (periplasm) | Zinc [cytosol] + H+ [periplasm] -> H+ [cytosol] + Zinc [periplasm] | several | - | HDCHBGLK_RS07285 [WP_009247898_1] | -